Path2Models BMID000000141406: Biosynthesis of ansamycins
Organism: Wolbachia pipientis wMel
7 reactions and 3 genes.
The model assigns no subsystems; reactions are grouped by the KEGG pathway of their KEGG reaction, so a group may be only a fragment of its pathway. Arrows are two-way because the pipeline did not curate directions.

1. sedoheptulose-7-phosphate:D-glyceraldehyde-3-phosphate glycolaldehydetransferase, EC 2.2.1.-, 2.2.1.1
   sedoheptulose 7-phosphate(2-) + 1-deoxy-1-imino-D-erythrose 4-phosphate <=> 3-amino-3-deoxy-D-fructose 6-phosphate + D-ribose 5-phosphate  (intracellular)
   Genes: WD0387 or MetaCyc_FBGN0036784_MONOMER or MetaCyc_FBGN0037607_MONOMER

2. R06589, EC 5.3.1.-
   kanosamine-6-phosphate <=> 3-amino-3-deoxy-D-fructose 6-phosphate  (intracellular)

3. R06588
   H(+) + kanosamine-6-phosphate + ADP <=> ATP + kanosamine  (intracellular)

4. R06595
   H(+) + H2O + 3-amino-5-hydroxybenzoate <=> AminoDHS  (intracellular)

5. R06593
   H2O + AminoDHS <=> 5-deoxy-5-amino-3-dehydroquinate  (intracellular)

6. R06592
   3,4-dideoxy-4-amino-D-arabino-heptulosonate 7-phosphate <=> 5-deoxy-5-amino-3-dehydroquinate + phosphate  (intracellular)

7. phosphoenolpyruvate:imino-D-erythrose-4-phosphate C-(1-carboxyvinyl)transferase (phosphate hydrolysing, 2-carboxy-2-oxoethyl-forming)
   H2O + 1-deoxy-1-imino-D-erythrose 4-phosphate + phosphoenolpyruvate <=> 3,4-dideoxy-4-amino-D-arabino-heptulosonate 7-phosphate + phosphate  (intracellular)